A KEGG organism pathway
Organism: Thiomicrospira aerophila (Prokaryotes > Bacteria > other Gammaproteobacteria > Thiomicrospira) (part 4 of 5)
The steps and any description are KEGG's general ones. This genome's genes are matched to them by orthology.

Reaction sequence 59 (genes listed for only part of it):
2. 5,10-Methylenetetrahydrofolate <=> 5,10-Methenyltetrahydrofolate. 5,10-Methylenetetrahydrofolate + NADP+ <=> 5,10-Methenyltetrahydrofolate + NADPH (R01220, EC 1.5.1.5). Catalysed by methylenetetrahydrofolate dehydrogenase (NADP+) / methenyltetrahydrofolate cyclohydrolase: THIAE_06885.
3. 5,10-Methenyltetrahydrofolate <=> 10-Formyltetrahydrofolate. 5,10-Methenyltetrahydrofolate + H2O <=> 10-Formyltetrahydrofolate + H+ (R01655, EC 3.5.4.9). Catalysed by methylenetetrahydrofolate dehydrogenase (NADP+) / methenyltetrahydrofolate cyclohydrolase: THIAE_06885.
4. 10-Formyltetrahydrofolate <=> Tetrahydrofolate. Reaction R00943. No gene is listed for this step.

Reaction sequence 60 (genes listed for only part of it):
1. Pyruvate <=> (R)-2-Methylmalate. Reaction R07399. No gene is listed for this step.
2. (R)-2-Methylmalate <=> 2-Methylmaleate. (R)-2-Methylmalate <=> 2-Methylmaleate + H2O (R03896, EC 4.2.1.35). Catalysed by 3-isopropylmalate/(R)-2-methylmalate dehydratase large subunit: THIAE_06480; 3-isopropylmalate/(R)-2-methylmalate dehydratase small subunit: THIAE_06475.
3. 2-Methylmaleate <=> D-erythro-3-Methylmalate. 2-Methylmaleate + H2O <=> D-erythro-3-Methylmalate (R03898, EC 4.2.1.35). Catalysed by 3-isopropylmalate/(R)-2-methylmalate dehydratase large subunit: THIAE_06480; 3-isopropylmalate/(R)-2-methylmalate dehydratase small subunit: THIAE_06475.
4. D-erythro-3-Methylmalate <=> 2-Oxobutanoate. 2-Oxobutanoate + CO2 + NADH + H+ <=> D-erythro-3-Methylmalate + NAD+ (R00994, EC 1.1.1.85). Catalysed by 3-isopropylmalate dehydrogenase: THIAE_06470.

Reaction sequence 61:
1. Nitrate <=> Nitrite. Nitrite + Acceptor + H2O <=> Nitrate + Reduced acceptor (R00798, EC 1.7.99.-). Catalysed by assimilatory nitrate reductase catalytic subunit: THIAE_05055.
2. Nitrite <=> Ammonia. Ammonia + 3 NAD+ + 2 H2O <=> Nitrite + 3 NADH + 3 H+ (R00787, EC 1.7.1.15, 1.7.1.4). Catalysed by nitrite reductase (NADH) large subunit: THIAE_05065; nitrite reductase (NADH) small subunit: THIAE_05060; nitrite reductase [NAD(P)H] large subunit: THIAE_05070. Alternatively: Ammonia + 3 NADP+ + 2 H2O <=> Nitrite + 3 NADPH + 3 H+ (R00789, EC 1.7.1.4). Catalysed by nitrite reductase [NAD(P)H] large subunit: THIAE_05070.

Reaction sequence 62 (genes listed for only part of it):
1. L-Methionine <=> S-Adenosyl-L-methionine. Orthophosphate + Diphosphate + S-Adenosyl-L-methionine <=> ATP + L-Methionine + H2O (R00177, EC 2.5.1.6). Catalysed by S-adenosylmethionine synthetase: THIAE_08430.
2. S-Adenosyl-L-methionine <=> S-Adenosyl-L-homocysteine. Reaction R10404. No gene is listed for this step.
3. S-Adenosyl-L-homocysteine <=> S-Ribosyl-L-homocysteine. S-Adenosyl-L-homocysteine + H2O <=> S-Ribosyl-L-homocysteine + Adenine (R00194, EC 3.2.2.9). Catalysed by adenosylhomocysteine nucleosidase: THIAE_00065.
4. S-Ribosyl-L-homocysteine <=> L-Homocysteine. S-Ribosyl-L-homocysteine <=> (S)-4,5-Dihydroxypentane-2,3-dione + L-Homocysteine (R01291, EC 4.4.1.21). Catalysed by S-ribosylhomocysteine lyase: THIAE_00070.
5. L-Homocysteine <=> L-Cystathionine. Reaction R10305. No gene is listed for this step.
6. L-Cystathionine <=> L-Cysteine. Reaction R01001. No gene is listed for this step.

Reaction sequence 63 (genes listed for only part of it):
1. 5-(2-Hydroxyethyl)-4-methylthiazole <=> 4-Methyl-5-(2-phosphooxyethyl)thiazole. Reaction R04448. No gene is listed for this step.
2. New starting compound: 4-Amino-5-hydroxymethyl-2-methylpyrimidine <=> 4-Amino-2-methyl-5-(phosphooxymethyl)pyrimidine. ATP + 4-Amino-5-hydroxymethyl-2-methylpyrimidine <=> ADP + 4-Amino-2-methyl-5-(phosphooxymethyl)pyrimidine (R03471, EC 2.7.1.49). Catalysed by hydroxymethylpyrimidine/phosphomethylpyrimidine kinase: THIAE_02110.
3. 4-Amino-2-methyl-5-(phosphooxymethyl)pyrimidine <=> 4-Amino-5-hydroxymethyl-2-methylpyrimidine diphosphate. Reaction R04509 (THIAE_02110), as in step 7 of reaction sequence 52.
4. 4-Amino-5-hydroxymethyl-2-methylpyrimidine diphosphate + 4-Methyl-5-(2-phosphooxyethyl)thiazole <=> Thiamin monophosphate. 4-Amino-5-hydroxymethyl-2-methylpyrimidine diphosphate + 4-Methyl-5-(2-phosphooxyethyl)thiazole <=> Diphosphate + Thiamin monophosphate (R03223, EC 2.5.1.3). Catalysed by thiamine-phosphate pyrophosphorylase: THIAE_02115.

Reaction sequence 64:
1. Starch <=> D-Glucose 1-phosphate. Starch + Orthophosphate <=> Amylose + D-Glucose 1-phosphate (R02111, EC 2.4.1.1). Catalysed by glycogen phosphorylase: THIAE_08330; 4-alpha-glucanotransferase: THIAE_08345.
2. D-Glucose 1-phosphate <=> D-Glucose 6-phosphate (R08639, EC 5.4.2.2). Catalysed by phosphoglucomutase: THIAE_00375; phosphomannomutase / phosphoglucomutase: THIAE_05945.

Reaction sequence 65 (genes listed for only part of it):
1. GMP <=> Guanosine. GMP + H2O <=> Guanosine + Orthophosphate (R01227, EC 3.1.3.5, 3.1.3.-). Catalysed by 5'/3'-nucleotidase: surE; GMP/IMP 5'-nucleotidase: THIAE_07875.
2. Guanosine <=> Guanine. Guanosine + Orthophosphate <=> Guanine + alpha-D-Ribose 1-phosphate (R02147, EC 2.4.2.1). Catalysed by purine-nucleoside/S-methyl-5'-thioadenosine phosphorylase / adenosine deaminase: THIAE_05535; purine/pyrimidine-nucleoside phosphorylase: THIAE_07770.
3. Guanine <=> Xanthine. Reaction R01676. No gene is listed for this step.
4. Xanthine <=> Urate. Reaction R02103 or R02107. No gene is listed for this step.

Reaction sequence 66 (genes listed for only part of it):
1. Sedoheptulose 7-phosphate <=> D-glycero-alpha-D-manno-Heptose 7-phosphate (R09769, EC 5.3.1.28). Catalysed by D-sedoheptulose 7-phosphate isomerase: THIAE_08365.
2. D-glycero-alpha-D-manno-Heptose 7-phosphate <=> D-glycero-alpha-D-manno-Heptose 1,7-bisphosphate. Reaction R09770. No gene is listed for this step.
3. D-glycero-alpha-D-manno-Heptose 1,7-bisphosphate <=> D-glycero-alpha-D-manno-Heptose 1-phosphate. D-glycero-alpha-D-manno-Heptose 1,7-bisphosphate + H2O <=> D-glycero-alpha-D-manno-Heptose 1-phosphate + Orthophosphate (R09771, EC 3.1.3.83). Catalysed by D-glycero-D-manno-heptose 1,7-bisphosphate phosphatase: THIAE_02935.
4. D-glycero-alpha-D-manno-Heptose 1-phosphate <=> GDP-D-glycero-alpha-D-manno-heptose. Reaction R09772. No gene is listed for this step.

Further reactions:
  2-Oxoglutarate <=> L-Glutamate. L-Glutamate + NADP+ + H2O <=> 2-Oxoglutarate + Ammonia + NADPH + H+ (R00248, EC 1.4.1.13, 1.4.1.4). Catalysed by glutamate dehydrogenase (NADP+): THIAE_01455; glutamate synthase (NADPH) large chain: gltB (THIAE_01450); glutamate synthase (NADPH) small chain: THIAE_01445.
  5'-Methylthioadenosine <=> 5-Methylthio-D-ribose. 5'-Methylthioadenosine + H2O <=> Adenine + 5-Methylthio-D-ribose (R01401, EC 3.2.2.9). Catalysed by adenosylhomocysteine nucleosidase: THIAE_00065.
  5'-Methylthioadenosine <=> S-Methyl-5-thio-D-ribose 1-phosphate. 5'-Methylthioadenosine + Orthophosphate <=> Adenine + S-Methyl-5-thio-D-ribose 1-phosphate (R01402, EC 2.4.2.28). Catalysed by purine-nucleoside/S-methyl-5'-thioadenosine phosphorylase / adenosine deaminase: THIAE_05535.
  5-Oxopentanoate <=> Glutarate. 5-Oxopentanoate + NAD+ + H2O <=> Glutarate + NADH + H+ (R02401, EC 1.2.1.20). Catalysed by succinate-semialdehyde dehydrogenase / glutarate-semialdehyde dehydrogenase: THIAE_01690.
  D-Glycerate <=> 2-Phospho-D-glycerate. D-Glycerate + ATP <=> 2-Phospho-D-glycerate + ADP (R08572, EC 2.7.1.165). Catalysed by glycerate 2-kinase: THIAE_10010.
  alpha-D-Glucose 6-phosphate <=> beta-D-Glucose 6-phosphate (R02739, EC 5.1.3.15, 5.3.1.9). Catalysed by glucose-6-phosphate 1-epimerase: THIAE_00500; glucose-6-phosphate isomerase: THIAE_01300.
  D-Ribulose 1,5-bisphosphate <=> 2-Phosphoglycolate + 3-Phospho-D-glycerate. D-Ribulose 1,5-bisphosphate + Oxygen <=> 3-Phospho-D-glycerate + 2-Phosphoglycolate (R03140, EC 4.1.1.39). Catalysed by ribulose-bisphosphate carboxylase large chain: rbcL; ribulose-bisphosphate carboxylase small chain: THIAE_09960.
  2-Phosphoglycolate <=> Glycolate. 2-Phosphoglycolate + H2O <=> Glycolate + Orthophosphate (R01334, EC 3.1.3.18). Catalysed by phosphoglycolate phosphatase: THIAE_00620, THIAE_03135.
  Glycine <=> Ammonia. Glycine + Tetrahydrofolate + NAD+ <=> 5,10-Methylenetetrahydrofolate + Ammonia + CO2 + NADH + H+ (R01221, EC 1.4.1.27). Catalysed by dihydrolipoyl dehydrogenase: THIAE_02515, THIAE_05490; glycine cleavage system H protein: THIAE_01680.
  Uridine <=> alpha-D-Ribose 1-phosphate. Uridine + Orthophosphate <=> Uracil + alpha-D-Ribose 1-phosphate (R01876, EC 2.4.2.2). Catalysed by purine/pyrimidine-nucleoside phosphorylase: THIAE_07770.
  1,4-Dihydroxy-2-naphthoate + all-trans-Polyprenyl diphosphate <=> Demethylmenaquinol. all-trans-Polyprenyl diphosphate + 1,4-Dihydroxy-2-naphthoate <=> Demethylmenaquinol + Diphosphate + CO2 (R10757, EC 2.5.1.74). Catalysed by 1,4-dihydroxy-2-naphthoate polyprenyltransferase: THIAE_05250.
  Demethylmenaquinol <=> Menaquinol. Demethylmenaquinol + S-Adenosyl-L-methionine <=> Menaquinol + S-Adenosyl-L-homocysteine (R09736, EC 2.1.1.163). Catalysed by demethylmenaquinone methyltransferase / 2-methoxy-6-polyprenyl-1,4-benzoquinol methylase: ubiE.
  Cob(II)yrinate a,c diamide <=> Adenosyl cobyrinate a,c diamide. 2 ATP + 2 Cob(II)yrinate a,c diamide + [Reduced NADPH---hemoprotein reductase] <=> 2 Triphosphate + 2 Adenosyl cobyrinate a,c diamide + [Oxidized NADPH---hemoprotein reductase] (R12184, EC 2.5.1.17). Catalysed by cob(I)alamin adenosyltransferase: THIAE_06740.
  Coproporphyrin III <=> Fe-coproporphyrin III. Fe-coproporphyrin III + 2 H+ <=> Coproporphyrin III + Fe2+ (R11329, EC 4.99.1.9). Catalysed by protoporphyrin/coproporphyrin ferrochelatase: hemH.
  Oxaloacetate + Propanoyl-CoA <=> 2-Methylcitrate. 2-Methylcitrate + CoA <=> Propanoyl-CoA + Oxaloacetate + H2O (R00931, EC 2.3.3.5). Catalysed by 2-methylcitrate synthase: THIAE_01070.
  (Z)-But-2-ene-1,2,3-tricarboxylate <=> (2S,3R)-3-Hydroxybutane-1,2,3-tricarboxylate. (2S,3R)-3-Hydroxybutane-1,2,3-tricarboxylate <=> (Z)-But-2-ene-1,2,3-tricarboxylate + H2O (R04425, EC 4.2.1.99). Catalysed by aconitate hydratase 2 / 2-methylisocitrate dehydratase: THIAE_05675.
  L-Leucine <=> 4-Methyl-2-oxopentanoate. L-Leucine + 2-Oxoglutarate <=> 4-Methyl-2-oxopentanoate + L-Glutamate (R01090, EC 2.6.1.42). Catalysed by branched-chain amino acid aminotransferase: THIAE_08300.
  D-Mannose 6-phosphate <=> D-Mannose 1-phosphate (R01818, EC 5.4.2.8). Catalysed by phosphomannomutase / phosphoglucomutase: THIAE_05945.
  Oxaloacetate <=> L-Aspartate. L-Aspartate + 2-Oxoglutarate <=> Oxaloacetate + L-Glutamate (R00355, EC 2.6.1.1). Catalysed by aspartate aminotransferase: THIAE_09190.
  Anthraniloyl-CoA <=> 2-Methylquinolin-4-ol. Anthraniloyl-CoA + 2 Malonyl-CoA <=> 2-Methylquinolin-4-ol + 3 CO2 + 3 CoA (R12049, EC 2.3.1.-). Catalysed by acyl carrier protein: acpP (THIAE_03175).
  Indoleglycerol phosphate <=> Indole. Indoleglycerol phosphate <=> Indole + D-Glyceraldehyde 3-phosphate (R02340, EC 4.2.1.20). Catalysed by tryptophan synthase alpha chain: trpA; tryptophan synthase beta chain: THIAE_06440.
  Acetate <=> Acetyl-CoA. ATP + Acetate + CoA <=> AMP + Diphosphate + Acetyl-CoA (R00235, EC 6.2.1.1). Catalysed by acetyl-CoA synthetase: THIAE_04550.
  5,10-Methylenetetrahydrofolate <=> 5-Methyltetrahydrofolate. 5-Methyltetrahydrofolate + NAD+ <=> 5,10-Methylenetetrahydrofolate + NADH + H+ (R07168, EC 1.5.1.54). Catalysed by methylenetetrahydrofolate reductase (NADH): THIAE_06720, THIAE_08435.
  Thiamin monophosphate <=> Thiamine. Thiamin monophosphate + H2O <=> Thiamine + Orthophosphate (R02135, EC 3.1.3.100). Catalysed by ribosome biogenesis GTPase / thiamine phosphate phosphatase: THIAE_01410.
  L-Threonine <=> 2-Oxobutanoate. L-Threonine <=> 2-Oxobutanoate + Ammonia (R00996, EC 4.3.1.19). Catalysed by threonine dehydratase: THIAE_03565.
  7,8-Dihydroneopterin 3'-triphosphate <=> 6-Pyruvoyltetrahydropterin. 7,8-Dihydroneopterin 3'-triphosphate <=> 6-Pyruvoyltetrahydropterin + Triphosphate (R04286, EC 4.2.3.12). Catalysed by 6-pyruvoyltetrahydropterin/6-carboxytetrahydropterin synthase: THIAE_03760.
  L-Serine <=> O-Acetyl-L-serine. L-Serine + Acetyl-CoA <=> O-Acetyl-L-serine + CoA (R00586, EC 2.3.1.30). Catalysed by serine O-acetyltransferase: THIAE_01340.
  Ammonia <=> L-Glutamine. ATP + L-Glutamate + Ammonia <=> ADP + Orthophosphate + L-Glutamine (R00253, EC 6.3.1.2). Catalysed by glutamine synthetase: glnA (THIAE_02220).
  4'-Dephosphorylated 1-PEtN-KDO-lipid A <=> H. pylori KDO-lipid A. 4'-Dephosphorylated 1-PEtN-KDO-lipid A + H2O <=> H. pylori KDO-lipid A + (R)-3-(Tetradecanoyloxy)hexadecanoic acid (R12204, EC 3.1.1.-). Catalysed by lipid A 3-O-deacylase: THIAE_09560.
  L-Serine <=> Pyruvate. L-Serine <=> Pyruvate + Ammonia (R00220, EC 4.3.1.19). Catalysed by threonine dehydratase: THIAE_03565.
  8-Amino-7-(carboxyamino)nonanoate <=> Dethiobiotin. 8-Amino-7-(carboxyamino)nonanoate + ATP <=> Dethiobiotin + ADP + Orthophosphate (R12934, EC 6.3.3.3). Catalysed by dethiobiotin synthetase: THIAE_00600.
  1D-myo-Inositol 3-phosphate <=> myo-Inositol. 1D-myo-Inositol 3-phosphate + H2O <=> myo-Inositol + Orthophosphate (R01187, EC 3.1.3.25). Catalysed by myo-inositol-1(or 4)-monophosphatase: THIAE_01330, THIAE_07535.
  Sulfite <=> Hydrogen sulfide. Hydrogen sulfide + 3 NADP+ + 3 H2O <=> Sulfite + 3 NADPH + 3 H+ (R00858, EC 1.8.1.2). Catalysed by sulfite reductase (NADPH) flavoprotein alpha-component: THIAE_01625.
  Dihydrolipoylprotein <=> Lipoylprotein. Dihydrolipoylprotein + NAD+ <=> Lipoylprotein + NADH + H+ (R03815, EC 1.8.1.4). Catalysed by dihydrolipoyl dehydrogenase: THIAE_02515, THIAE_05490.
  UDP-alpha-D-galactose <=> UDP-glucose. UDP-glucose <=> UDP-alpha-D-galactose (R00291, EC 5.1.3.2). Catalysed by UDP-glucose 4-epimerase: THIAE_04390.
  1-Acyl-sn-glycerol 3-phosphate <=> Phosphatidate. Phosphatidate + CoA <=> 1-Acyl-sn-glycerol 3-phosphate + Acyl-CoA (R02241, EC 2.3.1.51). Catalysed by 1-acyl-sn-glycerol-3-phosphate acyltransferase: THIAE_02940.
  (S)-1-Pyrroline-5-carboxylate <=> L-Proline. L-Proline + NAD+ <=> (S)-1-Pyrroline-5-carboxylate + NADH + H+ (R01248, EC 1.5.1.2). Catalysed by pyrroline-5-carboxylate reductase: THIAE_01860.
  Prephenate <=> Phenylpyruvate. Prephenate <=> Phenylpyruvate + H2O + CO2 (R01373, EC 4.2.1.51). Catalysed by chorismate mutase / prephenate dehydratase: THIAE_04875.
  Phenylpyruvate <=> L-Phenylalanine. L-Phenylalanine + 2-Oxoglutarate <=> Phenylpyruvate + L-Glutamate (R00694, EC 2.6.1.1, 2.6.1.9). Catalysed by aspartate aminotransferase: THIAE_09190; histidinol-phosphate aminotransferase: THIAE_04880, THIAE_07565.
  Succinate semialdehyde <=> Succinate. Succinate semialdehyde + NAD+ + H2O <=> Succinate + NADH + H+ (R00713, EC 1.2.1.16). Catalysed by succinate-semialdehyde dehydrogenase / glutarate-semialdehyde dehydrogenase: THIAE_01690.
  Succinate semialdehyde <=> Succinate. Succinate semialdehyde + NADP+ + H2O <=> Succinate + NADPH + H+ (R00714, EC 1.2.1.16, 1.2.1.79). Catalysed by succinate-semialdehyde dehydrogenase / glutarate-semialdehyde dehydrogenase: THIAE_01690.
  alpha-D-Glucose 6-phosphate <=> D-Glucose 1-phosphate. D-Glucose 1-phosphate <=> alpha-D-Glucose 6-phosphate (R00959, EC 5.4.2.2). Catalysed by phosphoglucomutase: THIAE_00375; phosphomannomutase / phosphoglucomutase: THIAE_05945.
  L-Arogenate <=> L-Phenylalanine. L-Arogenate <=> L-Phenylalanine + H2O + CO2 (R00691, EC 4.2.1.51). Catalysed by chorismate mutase / prephenate dehydratase: THIAE_04875.
  2,4-Diacetamido-2,4,6-trideoxy-D-mannopyranose <=> N,N'-Diacetyllegionaminate. 2,4-Diacetamido-2,4,6-trideoxy-D-mannopyranose + Phosphoenolpyruvate + H2O <=> N,N'-Diacetyllegionaminate + Orthophosphate (R10304, EC 2.5.1.101). Catalysed by N,N'-diacetyllegionaminate synthase: THIAE_07350.
  Ubiquinone + NADH + H+ => Ubiquinol + NAD+. Ubiquinone + NADH + H+ + 4 H+ <=> Ubiquinol + NAD+ + 4 H+ (R11945, EC 7.1.1.2). Catalysed by NADH-quinone oxidoreductase subunit A: THIAE_06365; NADH-quinone oxidoreductase subunit B: THIAE_06360; NADH-quinone oxidoreductase subunit C: THIAE_06355; NADH-quinone oxidoreductase subunit D: THIAE_06350; NADH-quinone oxidoreductase subunit E: THIAE_06345; NADH-quinone oxidoreductase subunit F: THIAE_06340; NADH-quinone oxidoreductase subunit G: THIAE_06335; NADH-quinone oxidoreductase subunit H: THIAE_06330; NADH-quinone oxidoreductase subunit I: THIAE_06325; NADH-quinone oxidoreductase subunit J: THIAE_06320; NADH-quinone oxidoreductase subunit K: THIAE_06315; NADH-quinone oxidoreductase subunit L: THIAE_06310; NADH-quinone oxidoreductase subunit M: THIAE_06305; NADH-quinone oxidoreductase subunit N: THIAE_06300.
  D-Ribose 5-phosphate <=> 5-Phospho-alpha-D-ribose 1-diphosphate. ATP + D-Ribose 5-phosphate <=> AMP + 5-Phospho-alpha-D-ribose 1-diphosphate (R01049, EC 2.7.6.1). Catalysed by ribose-phosphate pyrophosphokinase: THIAE_08800.
  Thiosulfate <=> Sulfate. Thiosulfate + 5 H2O + 8 Ferricytochrome c <=> 2 Sulfate + 8 Ferrocytochrome c + 10 H+ (R10151). Catalysed by L-cysteine S-thiosulfotransferase: THIAE_01265; L-cysteine S-thiosulfotransferase: THIAE_01280; S-sulfosulfanyl-L-cysteine sulfohydrolase: THIAE_04785; sulfane dehydrogenase subunit SoxC: THIAE_00350; sulfur-oxidizing protein SoxY: THIAE_01275; sulfur-oxidizing protein SoxZ: THIAE_01270; S-disulfanyl-L-cysteine oxidoreductase SoxD: THIAE_00355.
  Hydrogen sulfide <=> Sulfur. Hydrogen sulfide + 2 Ferricytochrome c <=> Sulfur + 2 Ferrocytochrome c + 2 H+ (R09499, EC 1.8.2.3). Catalysed by sulfide dehydrogenase [flavocytochrome c] flavoprotein chain: THIAE_00020, THIAE_02815, THIAE_09135; cytochrome subunit of sulfide dehydrogenase: THIAE_00015, THIAE_02820, THIAE_09130.
  2-Oxoadipate <=> Glutaryl-CoA. 2-Oxoadipate + CoA + NAD+ <=> Glutaryl-CoA + CO2 + NADH + H+ (R01933, EC 1.2.1.-). Catalysed by dihydrolipoyl dehydrogenase: THIAE_02515, THIAE_05490.
  Malonyl-[acyl-carrier protein] + Hexadecanoyl-[acp] <=> 3-Oxostearoyl-[acp]. Hexadecanoyl-[acp] + Malonyl-[acyl-carrier protein] <=> 3-Oxostearoyl-[acp] + Acyl-carrier protein + CO2 (R07762, EC 2.3.1.179, 2.3.1.41). Catalysed by 3-oxoacyl-[acyl-carrier-protein] synthase I: THIAE_01545; 3-oxoacyl-[acyl-carrier-protein] synthase II: THIAE_03180.
  3-Oxostearoyl-[acp] <=> (3R)-3-Hydroxyoctadecanoyl-[acyl-carrier protein]. 3-Oxostearoyl-[acp] + NADPH + H+ <=> (3R)-3-Hydroxyoctadecanoyl-[acyl-carrier protein] + NADP+ (R07763, EC 1.1.1.100). Catalysed by 3-oxoacyl-[acyl-carrier protein] reductase: fabG.
  (3R)-3-Hydroxyoctadecanoyl-[acyl-carrier protein] <=> (2E)-Octadecenoyl-[acp]. (3R)-3-Hydroxyoctadecanoyl-[acyl-carrier protein] <=> (2E)-Octadecenoyl-[acp] + H2O (R07764, EC 2.3.1.-, 4.2.1.-). Catalysed by 3-hydroxyacyl-[acyl-carrier-protein] dehydratase: THIAE_04065.
  (2E)-Octadecenoyl-[acp] <=> Octadecanoyl-[acyl-carrier protein]. (2E)-Octadecenoyl-[acp] + NADH + H+ <=> Octadecanoyl-[acyl-carrier protein] + NAD+ (R07765, EC 1.3.1.9). Catalysed by enoyl-[acyl-carrier protein] reductase I: THIAE_04630.
  CoA <=> Acyl-carrier protein. CoA + Apo-[acyl-carrier protein] <=> Adenosine 3',5'-bisphosphate + Acyl-carrier protein (R01625, EC 2.7.8.7). Catalysed by holo-[acyl-carrier protein] synthase: acpS (THIAE_04505).
  L-Glutamate <=> L-Glutamine. L-Glutamine + H2O <=> L-Glutamate + Ammonia (R00256, EC 6.3.5.5). Catalysed by carbamoyl-phosphate synthase large subunit: carB, THIAE_07330; carbamoyl-phosphate synthase small subunit: THIAE_03640.
  2-Oxoglutarate <=> L-Glutamate. 2 L-Glutamate + NADP+ <=> L-Glutamine + 2-Oxoglutarate + NADPH + H+ (R00114, EC 1.4.1.13). Catalysed by glutamate synthase (NADPH) large chain: gltB; glutamate synthase (NADPH) small chain: THIAE_01445.
  (4R)-4-Hydroxy-2-oxoglutarate <=> L-erythro-4-Hydroxyglutamate. L-erythro-4-Hydroxyglutamate + 2-Oxoglutarate <=> (4R)-4-Hydroxy-2-oxoglutarate + L-Glutamate (R05052, EC 2.6.1.1). Catalysed by aspartate aminotransferase: THIAE_09190.
  (4R)-4-Hydroxy-2-oxoglutarate <=> L-erythro-4-Hydroxyglutamate. D-Aspartate + (4R)-4-Hydroxy-2-oxoglutarate <=> Oxaloacetate + L-erythro-4-Hydroxyglutamate (R05053, EC 2.6.1.21). Catalysed by D-alanine transaminase: THIAE_02410.
  Acetate <=> Acetyl adenylate. ATP + Acetate <=> Diphosphate + Acetyl adenylate (R00316, EC 6.2.1.1). Catalysed by acetyl-CoA synthetase: THIAE_04550.
  Acetyl adenylate <=> Acetyl-CoA. Acetyl adenylate + CoA <=> AMP + Acetyl-CoA (R00236, EC 6.2.1.1). Catalysed by acetyl-CoA synthetase: THIAE_04550.
  Pyruvate <=> Acetyl-CoA. Pyruvate + CoA + NAD+ <=> Acetyl-CoA + CO2 + NADH + H+ (R00209, EC 1.2.1.104). Catalysed by pyruvate dehydrogenase E1 component: aceE (THIAE_05500); dihydrolipoyl dehydrogenase: THIAE_02515, THIAE_05490; pyruvate dehydrogenase E2 component (dihydrolipoyllysine-residue acetyltransferase): THIAE_05495.
  Pyruvate <=> (R)-Lactate. (R)-Lactate + NAD+ <=> Pyruvate + NADH + H+ (R00704, EC 1.1.1.28). Catalysed by D-lactate dehydrogenase: THIAE_09325.
  Pyruvate <=> L-Cysteine. L-Cysteine + H2O <=> Hydrogen sulfide + Pyruvate + Ammonia (R00782, EC 4.4.1.13). Catalysed by cysteine-S-conjugate beta-lyase: THIAE_00180.
  L-Cystine <=> Thiocysteine. L-Cystine + H2O <=> Pyruvate + Ammonia + Thiocysteine (R02408, EC 4.4.1.13). Catalysed by cysteine-S-conjugate beta-lyase: THIAE_00180.
  L-Cysteate <=> 3-Sulfopyruvate. L-Cysteate + 2-Oxoglutarate <=> 3-Sulfopyruvate + L-Glutamate (R02433, EC 2.6.1.1). Catalysed by aspartate aminotransferase: THIAE_09190.
  Pyruvate <=> D-Alanine. D-Alanine + 2-Oxoglutarate <=> Pyruvate + D-Glutamate (R01148, EC 2.6.1.21). Catalysed by D-alanine transaminase: THIAE_02410.
  D-Alanine <=> D-Alanyl-D-alanine. ATP + 2 D-Alanine <=> ADP + Orthophosphate + D-Alanyl-D-alanine (R01150, EC 6.3.2.4). Catalysed by D-alanine-D-alanine ligase: ddl (THIAE_01185).
  Pyruvate <=> D-Alanine. D-Amino acid + Pyruvate <=> 2-Oxo acid + D-Alanine (R01344, EC 2.6.1.21). Catalysed by D-alanine transaminase: THIAE_02410.
  3-Sulfinylpyruvate <=> 3-Sulfino-L-alanine. 3-Sulfino-L-alanine + 2-Oxoglutarate <=> 3-Sulfinylpyruvate + L-Glutamate (R02619, EC 2.6.1.1). Catalysed by aspartate aminotransferase: THIAE_09190.
  Mercaptopyruvate <=> L-Cysteine. L-Cysteine + 2-Oxoglutarate <=> Mercaptopyruvate + Glutamate (R00896, EC 2.6.1.1). Catalysed by aspartate aminotransferase: THIAE_09190.
  Phosphoenolpyruvate <=> Pyruvate. Nucleoside triphosphate + Pyruvate <=> NDP + Phosphoenolpyruvate (R02320, EC 2.7.1.40). Catalysed by pyruvate kinase: THIAE_00565.
  Oxaloacetate <=> L-Aspartate. L-Aspartate + H2O + Oxygen <=> Oxaloacetate + Ammonia + Hydrogen peroxide (R00357, EC 1.4.3.16). Catalysed by L-aspartate oxidase: THIAE_04460.
  2-Oxoglutarate <=> Succinyl-CoA. 2-Oxoglutarate + CoA + NAD+ <=> Succinyl-CoA + CO2 + NADH + H+ (R08549, EC 1.2.1.105). Catalysed by dihydrolipoyl dehydrogenase: THIAE_02515, THIAE_05490.
  (9Z,12Z,15Z)-Octadecatrienoic acid <=> Phosphatidylcholine. Phosphatidylcholine + H2O <=> 2-Acyl-sn-glycero-3-phosphocholine + (9Z,12Z,15Z)-Octadecatrienoic acid (R07860, EC 3.1.1.32). Catalysed by cGAMP-activated phospholipase: THIAE_06235.
  D-Phenylalanine <=> Phenylpyruvate. D-Phenylalanine + 2-Oxoglutarate <=> Phenylpyruvate + D-Glutamate (R01582, EC 2.6.1.21). Catalysed by D-alanine transaminase: THIAE_02410.
  L-Phenylalanine <=> 2-Phenylacetamide. L-Phenylalanine + Oxygen <=> 2-Phenylacetamide + CO2 (R00698, EC 1.11.1.21). Catalysed by catalase-peroxidase: THIAE_01925.
  4-Coumaryl alcohol <=> p-Hydroxyphenyl lignin (R04007, EC 1.11.1.21). Catalysed by catalase-peroxidase: THIAE_01925.
  Coniferyl alcohol <=> Guaiacyl lignin (R02596, EC 1.11.1.21). Catalysed by catalase-peroxidase: THIAE_01925.
  Sinapyl alcohol <=> Syringyl lignin (R03919, EC 1.11.1.21). Catalysed by catalase-peroxidase: THIAE_01925.
  Itaconate <=> Itaconyl-CoA. ATP + Itaconate + CoA <=> ADP + Orthophosphate + Itaconyl-CoA (R02404, EC 6.2.1.5). Catalysed by succinyl-CoA synthetase alpha subunit: THIAE_03255; succinyl-CoA synthetase beta subunit: sucC.
  D-Fructose 6-phosphate <=> D-Fructose 1,6-bisphosphate. Diphosphate + D-Fructose 6-phosphate <=> Orthophosphate + D-Fructose 1,6-bisphosphate (R00764, EC 2.7.1.90). Catalysed by ATP-dependent phosphofructokinase / diphosphate-dependent phosphofructokinase: THIAE_01950.
  D-Ribulose 5-phosphate <=> D-Ribulose. ATP + D-Ribulose <=> ADP + D-Ribulose 5-phosphate (R01526, EC 2.7.1.47). Catalysed by D-ribulokinase: THIAE_05340.
  GTP <=> Guanosine 3'-diphosphate 5'-triphosphate. ATP + GTP <=> AMP + Guanosine 3'-diphosphate 5'-triphosphate (R00429, EC 2.7.6.5). Catalysed by GTP pyrophosphokinase: THIAE_05180; GTP diphosphokinase / guanosine-3',5'-bis(diphosphate) 3'-diphosphatase: THIAE_00320.
  Guanosine 3'-diphosphate 5'-triphosphate <=> Guanosine 3',5'-bis(diphosphate). Guanosine 3'-diphosphate 5'-triphosphate + H2O <=> Guanosine 3',5'-bis(diphosphate) + Orthophosphate (R03409, EC 3.6.1.11, 3.6.1.40). Catalysed by exopolyphosphatase / guanosine-5'-triphosphate,3'-diphosphate pyrophosphatase: THIAE_01630.
  Guanosine 3',5'-bis(diphosphate) <=> GDP. Guanosine 3',5'-bis(diphosphate) + H2O <=> GDP + Diphosphate (R00336, EC 3.1.7.2). Catalysed by GTP diphosphokinase / guanosine-3',5'-bis(diphosphate) 3'-diphosphatase: THIAE_00320.
  GDP <=> GTP. GTP + Pyruvate <=> GDP + Phosphoenolpyruvate (R00430, EC 2.7.1.40). Catalysed by pyruvate kinase: THIAE_00565.
  GTP <=> 3',5'-Cyclic GMP. GTP <=> 3',5'-Cyclic GMP + Diphosphate (R00434, EC 4.6.1.1). Catalysed by adenylate cyclase: THIAE_05235.
  Xanthosine 5'-phosphate <=> Xanthosine. Xanthosine 5'-phosphate + H2O <=> Xanthosine + Orthophosphate (R02719, EC 3.1.3.5). Catalysed by 5'/3'-nucleotidase: surE.
  Xanthosine <=> Xanthine. Xanthosine + Orthophosphate <=> Xanthine + alpha-D-Ribose 1-phosphate (R02297, EC 2.4.2.1). Catalysed by purine/pyrimidine-nucleoside phosphorylase: THIAE_07770.
  dGTP <=> dGMP. dGTP + H2O <=> dGMP + Diphosphate (R01855, EC 3.6.1.-). Catalysed by XTP/dITP diphosphohydrolase: THIAE_00215, THIAE_09890.
  dGTP <=> Deoxyguanosine. dGTP + H2O <=> Deoxyguanosine + Triphosphate (R01856, EC 3.1.5.1). Catalysed by dGTPase: THIAE_06985.
  Deoxyguanosine <=> dGMP. dGMP + H2O <=> Deoxyguanosine + Orthophosphate (R01968, EC 3.1.3.5). Catalysed by 5'/3'-nucleotidase: surE.
  Dihydrofolate <=> Folate. Dihydrofolate + NAD+ <=> Folate + NADH + H+ (R02235, EC 1.5.1.3). Catalysed by dihydrofolate reductase: THIAE_08680.
  Folate <=> Tetrahydrofolate. Tetrahydrofolate + 2 NAD+ <=> Folate + 2 NADH + 2 H+ (R00937, EC 1.5.1.3). Catalysed by dihydrofolate reductase: THIAE_08680.
  Tetrahydrofolate <=> 10-Formyltetrahydrofolate. 10-Formyltetrahydrofolate + H2O <=> Formate + Tetrahydrofolate (R00944, EC 3.5.1.10). Catalysed by formyltetrahydrofolate deformylase: THIAE_00390.
  Folinic acid <=> 5,10-Methenyltetrahydrofolate. ATP + Folinic acid + H+ <=> ADP + Orthophosphate + 5,10-Methenyltetrahydrofolate (R02301, EC 6.3.3.2). Catalysed by 5-formyltetrahydrofolate cyclo-ligase: THIAE_03070.
  Tetrahydrofolate <=> 10-Formyltetrahydrofolate. L-Methionyl-tRNA + 10-Formyltetrahydrofolate <=> Tetrahydrofolate + N-Formylmethionyl-tRNA (R03940, EC 2.1.2.9). Catalysed by methionyl-tRNA formyltransferase: THIAE_09740.
  Tetrahydrofolate <=> 5,10-Methenyltetrahydrofolate. 5'-Phosphoribosylglycinamide + 5,10-Methenyltetrahydrofolate + H2O <=> 5'-Phosphoribosyl-N-formylglycinamide + Tetrahydrofolate (R04326, EC 2.1.2.2). Catalysed by phosphoribosylglycinamide formyltransferase 1: purN.
  Folate <=> Tetrahydrofolate. Tetrahydrofolate + 2 NADP+ <=> Folate + 2 NADPH + 2 H+ (R00940, EC 1.5.1.3). Catalysed by dihydrofolate reductase: THIAE_08680.
  Dihydrofolate <=> Folate. Dihydrofolate + NADP+ <=> Folate + NADPH + H+ (R02236, EC 1.5.1.3). Catalysed by dihydrofolate reductase: THIAE_08680.
  L-Methionine <=> Methanethiol. O-Acetyl-L-homoserine + Methanethiol <=> L-Methionine + Acetate (R00651, EC 2.5.1.49). Catalysed by O-acetylhomoserine (thiol)-lyase: THIAE_00595.
  P1,P4-Bis(5'-adenosyl)tetraphosphate <=> ADP. P1,P4-Bis(5'-adenosyl)tetraphosphate + H2O <=> 2 ADP (R00125, EC 3.6.1.41). Catalysed by bis(5'-nucleosyl)-tetraphosphatase (symmetrical): THIAE_02320.
  AMP <=> Adenine. AMP + H2O <=> Adenine + D-Ribose 5-phosphate (R00182, EC 3.2.2.4). Catalysed by pyrimidine/purine-5'-nucleotide nucleosidase: THIAE_09415.
  Adenosine <=> Adenine. Adenosine + Orthophosphate <=> Adenine + alpha-D-Ribose 1-phosphate (R01561, EC 2.4.2.1). Catalysed by purine-nucleoside/S-methyl-5'-thioadenosine phosphorylase / adenosine deaminase: THIAE_05535; purine/pyrimidine-nucleoside phosphorylase: THIAE_07770.
  AMP <=> Adenine. AMP + Diphosphate <=> Adenine + 5-Phospho-alpha-D-ribose 1-diphosphate (R00190, EC 2.4.2.7). Catalysed by adenine phosphoribosyltransferase: THIAE_10425.
  ATP <=> 3',5'-Cyclic AMP. ATP <=> 3',5'-Cyclic AMP + Diphosphate (R00089, EC 4.6.1.1). Catalysed by adenylate cyclase: THIAE_05235.
  dATP <=> dADP. dATP + Pyruvate <=> dADP + Phosphoenolpyruvate (R01138, EC 2.7.1.40). Catalysed by pyruvate kinase: THIAE_00565.
  dADP <=> dAMP. ATP + dAMP <=> ADP + dADP (R01547, EC 2.7.4.3). Catalysed by adenylate kinase: adk.
  dAMP <=> Deoxyadenosine. dAMP + H2O <=> Deoxyadenosine + Orthophosphate (R02088, EC 3.1.3.5). Catalysed by 5'/3'-nucleotidase: surE.
  Cob(I)yrinate a,c diamide <=> Adenosyl cobyrinate a,c diamide. Cob(I)yrinate a,c diamide + ATP <=> Adenosyl cobyrinate a,c diamide + Triphosphate (R05220, EC 2.5.1.17). Catalysed by cob(I)alamin adenosyltransferase: THIAE_06740.
  1-(5'-Phosphoribosyl)-5-amino-4-imidazolecarboxamide <=> 5-Amino-4-imidazolecarboxyamide. 1-(5'-Phosphoribosyl)-5-amino-4-imidazolecarboxamide + Diphosphate <=> 5-Amino-4-imidazolecarboxyamide + 5-Phospho-alpha-D-ribose 1-diphosphate (R04378, EC 2.4.2.7). Catalysed by adenine phosphoribosyltransferase: THIAE_10425.
  Dimethylallyl diphosphate <=> tRNA containing 6-isopentenyladenosine. Dimethylallyl diphosphate + tRNA adenine <=> Diphosphate + tRNA containing 6-isopentenyladenosine (R01122, EC 2.5.1.75). Catalysed by tRNA dimethylallyltransferase: miaA (THIAE_07090).
  D-Fructose <=> D-Fructose 6-phosphate. ATP + D-Fructose <=> ADP + D-Fructose 6-phosphate (R00760, EC 2.7.1.4). Catalysed by fructokinase: THIAE_03665.
  D-Fructose <=> D-Fructose 1-phosphate. ATP + D-Fructose <=> ADP + D-Fructose 1-phosphate (R00866, EC 2.7.1.3). Catalysed by ketohexokinase: THIAE_02530.

This pathway is Metabolic pathways - Thiomicrospira aerophila.
KEGG pathway tao01100
